Phosphatidylinositol phosphate metabolism in Homo sapiens
Subsystem of blankName (saracardoso/Metabolic_Models), a genome-scale metabolic model of Homo sapiens. It holds 8 reactions and 9 genes.

reaction | equation | compartment | EC | gene rule | PMID
Phosphatidylinositol-3,4-Bisphosphate 4-Phosphatase | H2O + phosphatidylinositol-4,5-bisphosphate <-> 1-phosphatidyl-1D-myo-inositol-5-phosphate + Pi | nucleus | 3.1.3.66 | - | 11756679, 7556092, 7567999, 9295334, 9356448
Phosphatidylinositol-3,4,5-Trisphosphate 3-Phosphatase | 1-phosphatidyl-1D-myo-inositol-5-phosphate + H2O -> PI pool + Pi | nucleus | 3.1.3.67 | - | 7556092, 9367831 Closed in the default model.
Phospholipase D | H2O + PI pool -> H+ + inositol + phosphatidate-LD-PI pool | cytosol | 3.1.4.4 | PLD2 | 3135804
Phospholipase D | H2O + PI pool -> H+ + inositol + phosphatidate-LD-PI pool | endoplasmic reticulum | 3.1.4.4 | PLD1 | 3135804 Closed in the default model.
Phosphatidylinositol-3,4-Bisphosphate 4-Phosphatase | H2O + phosphatidylinositol-4,5-bisphosphate -> Pi + 1-phosphatidyl-1D-myo-inositol-5-phosphate | mitochondria | 3.1.3.66 | OXSM | 11756679, 7556092, 7567999, 9295334, 9356448 Closed in the default model.
1-Phosphatidylinositol 4-Kinase | ATP + 1-phosphatidyl-1D-myo-inositol-5-phosphate -> ADP + H+ + phosphatidylinositol-4,5-bisphosphate | mitochondria | 2.7.1.67 | PI4KB or PI4KA | 10358929, 11493657, 7961848, 9211928 Closed in the default model.
1-Phosphatidylinositol-4-Phosphate 5-Kinase | ATP + phosphatidylinositol-3,5-bisphosphate -> ADP + H+ + phosphatidylinositol-3,4,5-trisphosphate | endoplasmic reticulum | 2.7.1.68 | PIP4K2A or PIP4K2C or PIP4K2B | 10231032, 10358929, 11493657, 9211928 Closed in the default model.
Phosphatidylinositol-3,4,5-Trisphosphate 3-Phosphatase | H2O + phosphatidylinositol-3,4,5-trisphosphate -> phosphatidylinositol-3,5-bisphosphate + Pi | endoplasmic reticulum | 3.1.3.67 | TPTE2 | 7556092 Closed in the default model.